One subsystem of P1_C10 (Mvgnu/glyclact), a genome-scale metabolic model of an organism or community that the file does not name: 52 reactions and 38 genes.
The model file names no subsystems; reactions are grouped by the subsystem or pathway that their identifiers have in BiGG, VMH, KEGG or MetaCyc, so a group may be only a fragment of its pathway.

1. 3-hydroxyacyl-[acyl-carrier-protein] dehydratase (n-C8:0), EC 2.3.1.-, 2.3.1.85, 2.3.1.86, 4.2.1.58, 4.2.1.59, 4.2.1.61
   (R)-3-Hydroxyoctanoyl-[acyl-carrier protein] → H2O + Trans-Oct-2-enoyl-[acyl-carrier protein]  (cytosol)
   Genes: NLLLEJLF_01156 or NLLLEJLF_02010

2. Enoyl-[acyl-carrier-protein] reductase (NADH) (n-C8:0), EC 2.3.1.-
   H+ + NADH + Trans-Oct-2-enoyl-[acyl-carrier protein] → NAD+ + Octanoyl-ACP (n-C8:0ACP)  (cytosol)
   Genes: NLLLEJLF_00489

3. Fatty-acyl-ACP hydrolase, EC 3.1.2.21
   H2O + Octanoyl-ACP (n-C8:0ACP) → Acyl carrier protein + H+ + Octanoate (n-C8:0)  (cytosol)
   Genes: NLLLEJLF_01752

4. Acyl-[acyl-carrier-protein] synthetase  (n-C14:1), EC 6.2.1.20
   Acyl carrier protein + ATP + Tetradecenoate (n-C14:1) → AMP + Diphosphate + Cis-tetradec-7-enoyl-[acyl-carrier protein] (n-C14:1)  (cytosol)
   Genes: NLLLEJLF_00560 or (NLLLEJLF_01290 and NLLLEJLF_03597)

5. Fatty-acyl-ACP hydrolase, EC 3.1.2.14
   H2O + Cis-tetradec-7-enoyl-[acyl-carrier protein] (n-C14:1) → Acyl carrier protein + H+ + Tetradecenoate (n-C14:1)  (cytosol)
   Genes: NLLLEJLF_01752

6. Acyl-[acyl-carrier-protein] synthetase  (n-C16:1)
   Acyl carrier protein + ATP + Hexadecenoate (n-C16:1) → AMP + Cis-hexadec-9-enoyl-[acyl-carrier protein] (n-C16:1) + Diphosphate  (cytosol)
   Genes: NLLLEJLF_00560 or (NLLLEJLF_01290 and NLLLEJLF_03597)

7. Fatty-acyl-ACP hydrolase, EC 3.1.2.14
   H2O + Cis-hexadec-9-enoyl-[acyl-carrier protein] (n-C16:1) → Acyl carrier protein + H+ + Hexadecenoate (n-C16:1)  (cytosol)
   Genes: NLLLEJLF_01752

8. Acyl-[acyl-carrier-protein] synthetase  (n-C12:0), EC 6.2.1.
   Acyl carrier protein + ATP + Dodecanoate (n-C12:0) → AMP + Dodecanoyl-ACP (n-C12:0ACP) + Diphosphate  (cytosol)
   Genes: NLLLEJLF_00560 or (NLLLEJLF_01290 and NLLLEJLF_03597)

9. Fatty-acyl-ACP hydrolase, EC 3.1.2.21
   Dodecanoyl-ACP (n-C12:0ACP) + H2O → Acyl carrier protein + Dodecanoate (n-C12:0) + H+  (cytosol)
   Genes: NLLLEJLF_01752

10. Acyl-[acyl-carrier-protein] synthetase  (n-C8:0), EC 6.2.1.
   Acyl carrier protein + ATP + Octanoate (n-C8:0) → AMP + Octanoyl-ACP (n-C8:0ACP) + Diphosphate  (cytosol)
   Genes: NLLLEJLF_00560 or (NLLLEJLF_01290 and NLLLEJLF_03597)

11. Enoyl-[acyl-carrier-protein] reductase (NADPH) (n-C8:0), EC 2.3.1.86
   H+ + NADPH + Trans-Oct-2-enoyl-[acyl-carrier protein] → NADP+ + Octanoyl-ACP (n-C8:0ACP)  (cytosol)
   Genes: NLLLEJLF_00489

12. D-alanine-D-alanine ligase (reversible), EC 6.3.2.4
   2 D-Alanine + ATP ⇌ ADP + D-Alanyl-D-alanine + H+ + Phosphate  (cytosol)
   Genes: NLLLEJLF_01781 or NLLLEJLF_02096 or NLLLEJLF_02097

13. UDP-N-acetylmuramoyl-L-alanyl-D-glutamyl-meso-2,6-diaminopimeloyl-D-alanyl-D-alanine synthetase, EC 6.3.2.10
   D-Alanyl-D-alanine + ATP + UDP-N-acetylmuramoyl-L-alanyl-D-gamma-glutamyl-meso-2,6-diaminopimelate → ADP + H+ + Phosphate + UDP-N-acetylmuramoyl-L-alanyl-D-glutamyl-meso-2,6-diaminopimeloyl-D-alanyl-D-alanine  (cytosol)
   Genes: NLLLEJLF_02103

14. Phospho-N-acetylmuramoyl-pentapeptide-transferase (meso-2,6-diaminopimelate), EC 2.7.8.13
   Undecaprenyl phosphate + UDP-N-acetylmuramoyl-L-alanyl-D-glutamyl-meso-2,6-diaminopimeloyl-D-alanyl-D-alanine → Undecaprenyl-diphospho-N-acetylmuramoyl-L-alanyl-D-glutamyl-meso-2,6-diaminopimeloyl-D-alanyl-D-alanine + UMP  (cytosol)
   Genes: NLLLEJLF_02102

15. UDP-N-acetylglucosamine-N-acetylmuramyl-(pentapeptide)pyrophosphoryl-undecaprenol N-acetylglucosamine transferase, EC 2.4.1.227
   UDP-N-acetyl-D-glucosamine + Undecaprenyl-diphospho-N-acetylmuramoyl-L-alanyl-D-glutamyl-meso-2,6-diaminopimeloyl-D-alanyl-D-alanine → H+ + Undecaprenyl-diphospho-N-acetylmuramoyl-(N-acetylglucosamine)-L-ala-D-glu-meso-2,6-diaminopimeloyl-D-ala-D-ala + UDP  (cytosol)
   Genes: NLLLEJLF_02099

16. Ethanolamine ammonia-lyase, EC 4.3.1.7
   Ethanolamine → Acetaldehyde + Ammonium  (cytosol)
   Genes: NLLLEJLF_03879 or (NLLLEJLF_03879 and NLLLEJLF_03880)

17. Fatty-acid-CoA ligase (decanoate transport via vectoral Co-A coupling)
   ATP [cytosol] + CoA [cytosol] + Decanoate (n-C10:0) [periplasm] + H+ [periplasm] → AMP [cytosol] + Decanoyl-CoA (n-C10:0CoA) [cytosol] + H+ [cytosol] + Diphosphate [cytosol]
   Genes: NLLLEJLF_00286 or NLLLEJLF_04443

18. Fatty-acid-CoA thioesterase (decanoate), EC 3.1.2.2
   Decanoyl-CoA (n-C10:0CoA) + H2O → CoA + Decanoate (n-C10:0) + H+  (cytosol)
   Genes: NLLLEJLF_01697

19. Fatty-acid-CoA ligase (dodecanoate transport via vectoral Co-A coupling)
   ATP [cytosol] + CoA [cytosol] + Dodecanoate (n-C12:0) [periplasm] + H+ [periplasm] → AMP [cytosol] + Dodecanoyl-CoA (n-C12:0CoA) [cytosol] + H+ [cytosol] + Diphosphate [cytosol]
   Genes: NLLLEJLF_00286 or NLLLEJLF_04443

20. Fatty-acid-CoA thioesterase (dodecanoate), EC 3.1.2.2
   Dodecanoyl-CoA (n-C12:0CoA) + H2O → CoA + Dodecanoate (n-C12:0) + H+  (cytosol)
   Genes: NLLLEJLF_01697

21. Fatty-acid-CoA ligase (tetradecanoate transport via vectoral Co-A coupling)
   ATP [cytosol] + CoA [cytosol] + H+ [periplasm] + Tetradecanoate (n-C14:0) [periplasm] → AMP [cytosol] + H+ [cytosol] + Diphosphate [cytosol] + Tetradecanoyl-CoA (n-C14:0CoA) [cytosol]
   Genes: NLLLEJLF_00286 or NLLLEJLF_04443

22. Fatty-acid-CoA thioesterase (tetradecanoate), EC 3.1.2.2
   H2O + Tetradecanoyl-CoA (n-C14:0CoA) → CoA + H+ + Tetradecanoate (n-C14:0)  (cytosol)
   Genes: NLLLEJLF_00453 or NLLLEJLF_01697

23. Fatty-acid-CoA ligase (tetradecenoate transport via vectoral Co-A coupling)
   ATP [cytosol] + CoA [cytosol] + H+ [periplasm] + Tetradecenoate (n-C14:1) [periplasm] → AMP [cytosol] + H+ [cytosol] + Diphosphate [cytosol] + Tetradecenoyl-CoA (n-C14:1CoA) [cytosol]
   Genes: NLLLEJLF_00286 or NLLLEJLF_04443

24. Fatty-acid-CoA thioesterase (tetradecenoate)
   H2O + Tetradecenoyl-CoA (n-C14:1CoA) → CoA + H+ + Tetradecenoate (n-C14:1)  (cytosol)
   Genes: NLLLEJLF_01697

25. Fatty-acid-CoA ligase (hexadecanoate transport via vectoral Co-A coupling)
   ATP [cytosol] + CoA [cytosol] + H+ [periplasm] + Hexadecanoate (n-C16:0) [periplasm] → AMP [cytosol] + H+ [cytosol] + Palmitoyl-CoA (n-C16:0CoA) [cytosol] + Diphosphate [cytosol]
   Genes: NLLLEJLF_00286 or NLLLEJLF_04443

26. Fatty-acid-CoA thioesterase (hexadecanoate), EC 3.1.2.2, 3.1.2.22
   H2O + Palmitoyl-CoA (n-C16:0CoA) → CoA + H+ + Hexadecanoate (n-C16:0)  (cytosol)
   Genes: NLLLEJLF_00453 or NLLLEJLF_01697

27. Fatty-acid-CoA ligase (hexadecenoate transport via vectoral Co-A coupling)
   ATP [cytosol] + CoA [cytosol] + H+ [periplasm] + Hexadecenoate (n-C16:1) [periplasm] → AMP [cytosol] + H+ [cytosol] + Hexadecenoyl-CoA (n-C16:1CoA) [cytosol] + Diphosphate [cytosol]
   Genes: NLLLEJLF_00286 or NLLLEJLF_04443

28. Fatty-acid-CoA thioesterase (hexadecenoate)
   H2O + Hexadecenoyl-CoA (n-C16:1CoA) → CoA + H+ + Hexadecenoate (n-C16:1)  (cytosol)
   Genes: NLLLEJLF_00453 or NLLLEJLF_01697

29. Fatty-acid-CoA ligase (octadecanoate transport via vectoral Co-A coupling)
   ATP [cytosol] + CoA [cytosol] + H+ [periplasm] + Octadecanoate (n-C18:0) [periplasm] → AMP [cytosol] + H+ [cytosol] + Diphosphate [cytosol] + Stearoyl-CoA (n-C18:0CoA) [cytosol]
   Genes: NLLLEJLF_00286 or NLLLEJLF_04443

30. Fatty-acid-CoA thioesterase (octadecanoate), EC 3.1.2.2
   H2O + Stearoyl-CoA (n-C18:0CoA) → CoA + H+ + Octadecanoate (n-C18:0)  (cytosol)
   Genes: NLLLEJLF_01697

31. Fatty-acid-CoA ligase (octadecenoate transport via vectoral Co-A coupling)
   ATP [cytosol] + CoA [cytosol] + H+ [periplasm] + Octadecenoate (n-C18:1) [periplasm] → AMP [cytosol] + H+ [cytosol] + Octadecenoyl-CoA (n-C18:1CoA) [cytosol] + Diphosphate [cytosol]
   Genes: NLLLEJLF_00286 or NLLLEJLF_04443

32. Fatty-acid-CoA thioesterase (octadecenoate)
   H2O + Octadecenoyl-CoA (n-C18:1CoA) → CoA + H+ + Octadecenoate (n-C18:1)  (cytosol)
   Genes: NLLLEJLF_01697

33. Fatty-acid-CoA ligase (hexanoate transport via vectoral Co-A coupling)
   ATP [cytosol] + CoA [cytosol] + H+ [periplasm] + Hexanoate (n-C6:0) [periplasm] → AMP [cytosol] + H+ [cytosol] + Hexanoyl-CoA (n-C6:0CoA) [cytosol] + Diphosphate [cytosol]
   Genes: NLLLEJLF_00286 or NLLLEJLF_04443

34. Fatty-acid-CoA thioesterase (hexanoate)
   H2O + Hexanoyl-CoA (n-C6:0CoA) → CoA + H+ + Hexanoate (n-C6:0)  (cytosol)
   Genes: NLLLEJLF_01697

35. Fatty-acid-CoA ligase (octanoate transport via vectoral Co-A coupling)
   ATP [cytosol] + CoA [cytosol] + H+ [periplasm] + Octanoate (n-C8:0) [periplasm] → AMP [cytosol] + H+ [cytosol] + Octanoyl-CoA (n-C8:0CoA) [cytosol] + Diphosphate [cytosol]
   Genes: NLLLEJLF_00286 or NLLLEJLF_04443

36. Fatty-acid-CoA thioesterase (octanoate)
   H2O + Octanoyl-CoA (n-C8:0CoA) → CoA + H+ + Octanoate (n-C8:0)  (cytosol)
   Genes: NLLLEJLF_01697

37. Glucosamine-1-phosphate N-acetyltransferase, EC 2.3.1.157, 2.3.1.4
   Acetyl-CoA + D-Glucosamine 1-phosphate → N-Acetyl-D-glucosamine 1-phosphate + CoA + H+  (cytosol)
   Genes: NLLLEJLF_02861 or NLLLEJLF_04071

38. UDP-N-acetylglucosamine diphosphorylase, EC 2.7.7.23
   N-Acetyl-D-glucosamine 1-phosphate + H+ + UTP → Diphosphate + UDP-N-acetyl-D-glucosamine  (cytosol)
   Genes: NLLLEJLF_02861 or NLLLEJLF_04071

39. UDP-N-acetylglucosamine 1-carboxyvinyltransferase, EC 2.5.1.7
   Phosphoenolpyruvate + UDP-N-acetyl-D-glucosamine → Phosphate + UDP-N-acetyl-3-O-(1-carboxyvinyl)-D-glucosamine  (cytosol)
   Genes: NLLLEJLF_03277

40. UDP-N-acetylenolpyruvoylglucosamine reductase, EC 1.3.1.98
   H+ + NADPH + UDP-N-acetyl-3-O-(1-carboxyvinyl)-D-glucosamine → NADP+ + UDP-N-acetylmuramate  (cytosol)
   Genes: NLLLEJLF_04951

41. UDP-N-acetylmuramoyl-L-alanine synthetase, EC 6.3.2.8
   L-Alanine + ATP + UDP-N-acetylmuramate → ADP + H+ + Phosphate + UDP-N-acetylmuramoyl-L-alanine  (cytosol)
   Genes: NLLLEJLF_02098

42. UDP-N-acetylmuramoyl-L-alanyl-D-glutamate synthetase, EC 6.3.2.9
   ATP + D-Glutamate + UDP-N-acetylmuramoyl-L-alanine → ADP + H+ + Phosphate + UDP-N-acetylmuramoyl-L-alanyl-D-glutamate  (cytosol)
   Genes: NLLLEJLF_02101

43. UDP-N-acetylmuramoyl-L-alanyl-D-glutamyl-meso-2,6-diaminopimelate synthetase, EC 6.3.2.13
   Meso-2,6-Diaminoheptanedioate + ATP + UDP-N-acetylmuramoyl-L-alanyl-D-glutamate → ADP + H+ + Phosphate + UDP-N-acetylmuramoyl-L-alanyl-D-gamma-glutamyl-meso-2,6-diaminopimelate  (cytosol)
   Genes: NLLLEJLF_02104

44. UTP-glucose-1-phosphate uridylyltransferase (irreversible), EC 2.7.7.64, 2.7.7.9
   D-Glucose 1-phosphate + H+ + UTP → Diphosphate + UDPglucose  (cytosol)
   Genes: NLLLEJLF_00437 or (NLLLEJLF_00437 and NLLLEJLF_04873)

45. Glutamine-fructose-6-phosphate transaminase, EC 2.6.1.16
   D-Fructose 6-phosphate + L-Glutamine → D-Glucosamine 6-phosphate + L-Glutamate  (cytosol)
   Genes: NLLLEJLF_02860

46. Phosphoglucosamine mutase, EC 5.4.2.10
   D-Glucosamine 1-phosphate ⇌ D-Glucosamine 6-phosphate  (cytosol)
   Genes: NLLLEJLF_03291

47. Glutamate racemase, EC 5.1.1.3
   D-Glutamate ⇌ L-Glutamate  (cytosol)
   Genes: NLLLEJLF_03916

48. Myo-inositol 1-phosphatase, EC 3.1.3.25
   H2O + 1D-myo-Inositol 1-phosphate → Myo-Inositol + Phosphate  (cytosol)
   Genes: NLLLEJLF_03799

49. Undecaprenyl-diphosphatase
   H2O + Undecaprenyl diphosphate → H+ + Phosphate + Undecaprenyl phosphate  (cytosol)
   Genes: NLLLEJLF_00478 or NLLLEJLF_01018 or NLLLEJLF_03427

50. GDP-mannose mannosyl hydrolase
   GDP-D-mannose + H2O → GDP + H+ + D-Mannose  (cytosol)
   Genes: NLLLEJLF_02866

51. GDP-mannose phyrophosphatase, EC 3.6.1.-, 3.6.1.21
   GDP-D-mannose + H2O → GMP + 2 H+ + D-Mannose 1-phosphate  (cytosol)
   Genes: NLLLEJLF_03863

52. Mannose-1-phosphate guanylyltransferase (GDP), EC 2.7.7.22
   GDP + H+ + D-Mannose 1-phosphate → GDP-D-mannose + Phosphate  (cytosol)
   Genes: NLLLEJLF_02864

Subsystem: Cell Envelope Biosynthesis